299767.18 (emmamglass/ProbioticsAndWomensHealth): Biosynthesis of ansamycins
Organism: Enterobacter ludwigii
3 reactions and 9 genes.
The model file names no subsystems; reactions are grouped by the subsystem or pathway that their identifiers have in BiGG, VMH, KEGG or MetaCyc, so a group may be only a fragment of its pathway.
Gene identifiers with a prefix, such as elg:BH714_22715, appear to be sequence matches in KEGG and can belong to other species.

- NAD + UDP-glucose ⇌ UDP-3-ketoglucose + NADH + H+ in the cytosol. rxn04447, encoded by ag:CAE46940.
- Kanosamine 6-phosphate ⇌ Aminofructose 6-phosphate in the cytosol. rxn04442 (EC 5.3.1.-), encoded by elg:BH714_22715.
- Aminofructose 6-phosphate + ribose-5-phosphate ⇌ Iminoerythrose 4-phosphate + Sedoheptulose7-phosphate in the cytosol. 1-deoxy-1-imino-D-erythrose 4-phosphate synthase (EC 2.2.1.1), encoded by apv:Apar_0129 or elg:BH714_12495 or eec:EcWSU1_03719 or elg:BH714_22405 or elg:BH714_11905 or eec:EcWSU1_03467 or elg:BH714_11900.

Genes: ag:CAE46940, apv:Apar_0129, elg:BH714_12495, eec:EcWSU1_03719, elg:BH714_22405, elg:BH714_11905, eec:EcWSU1_03467, elg:BH714_11900, elg:BH714_22715